blankName (saracardoso/Metabolic_Models): Formation and hydrolysis of cholesterol esters
Organism: Homo sapiens
173 reactions and 4 genes.

- cholesterol-ester-laur + H2O → cholesterol + H+ + lauric acid in the lysosome. MAR03538 (EC 3.1.1.13), encoded by LIPA or CEL. KEGG R02115; MetaNetX MNXR107315.
- cholesterol-ester-tridec + H2O → cholesterol + H+ + tridecylic acid in the lysosome. MAR03539 (EC 3.1.1.13), encoded by LIPA or CEL. KEGG R02115; MetaNetX MNXR107315.
- cholesterol-ester-myrist + H2O → cholesterol + H+ + myristic acid in the lysosome. MAR03540 (EC 3.1.1.13), encoded by LIPA or CEL. KEGG R02115; MetaNetX MNXR107315.
- cholesterol-ester-9-tetrade + H2O → (9E)-tetradecenoic acid + cholesterol + H+ in the lysosome. MAR03541 (EC 3.1.1.13), encoded by LIPA or CEL. KEGG R02115; MetaNetX MNXR107315.
- cholesterol-ester-7-tetrade + H2O → (7Z)-tetradecenoic acid + cholesterol + H+ in the lysosome. MAR03542 (EC 3.1.1.13), encoded by LIPA or CEL. KEGG R02115; MetaNetX MNXR107315.
- cholesterol-ester-5-tetra + H2O → cholesterol + H+ + physeteric acid in the lysosome. MAR03543 (EC 3.1.1.13), encoded by LIPA or CEL. KEGG R02115; MetaNetX MNXR107315.
- cholesterol-ester-penta + H2O → cholesterol + H+ + pentadecylic acid in the lysosome. MAR03544 (EC 3.1.1.13), encoded by LIPA or CEL. KEGG R02115; MetaNetX MNXR107315.
- cholesterol-ester-palm + H2O → cholesterol + H+ + palmitate in the lysosome. MAR03545 (EC 3.1.1.13), encoded by LIPA or CEL. PMID 11230747, 8112342. KEGG R02115; MetaNetX MNXR105445, MNXR107315.
- cholesterol-ester-7-hexa + H2O → 7-palmitoleic acid + cholesterol + H+ in the lysosome. MAR03546 (EC 3.1.1.13), encoded by LIPA or CEL. KEGG R02115; MetaNetX MNXR107315.
- cholesterol-ester-palmn + H2O → cholesterol + H+ + palmitolate in the lysosome. MAR03547 (EC 3.1.1.13), encoded by LIPA or CEL. KEGG R02115; MetaNetX MNXR105446.
- cholesterol-ester-hepta + H2O → cholesterol + H+ + margaric acid in the lysosome. MAR03548 (EC 3.1.1.13), encoded by LIPA or CEL. KEGG R02115; MetaNetX MNXR107315.
- cholesterol-ester-10-hepta + H2O → (10Z)-heptadecenoic acid + cholesterol + H+ in the lysosome. MAR03549 (EC 3.1.1.13), encoded by LIPA or CEL. KEGG R02115; MetaNetX MNXR107315.
- cholesterol-ester-9-heptade + H2O → 9-heptadecylenic acid + cholesterol + H+ in the lysosome. MAR03550 (EC 3.1.1.13), encoded by LIPA or CEL. KEGG R02115; MetaNetX MNXR107315.
- cholesterol-ester-stea + H2O → cholesterol + H+ + stearate in the lysosome. MAR03551 (EC 3.1.1.13), encoded by LIPA or CEL. PMID 11230747, 8112342. KEGG R02115; MetaNetX MNXR107315.
- cholesterol-ester-ol + H2O → cholesterol + H+ + oleate in the lysosome. MAR03552 (EC 3.1.1.13), encoded by LIPA or CEL. PMID 11230747, 8112342. KEGG R02115; MetaNetX MNXR105447, MNXR107315.
- cholesterol-ester-13-octade + H2O → (13Z)-octadecenoic acid + cholesterol + H+ in the lysosome. MAR03553 (EC 3.1.1.13), encoded by LIPA or CEL. KEGG R02115; MetaNetX MNXR107315.
- cholesterol-ester-cis-vac + H2O → cholesterol + cis-vaccenic acid + H+ in the lysosome. MAR03554 (EC 3.1.1.13), encoded by LIPA or CEL. KEGG R02115; MetaNetX MNXR107315.
- cholesterol-ester-9-octa + H2O → cholesterol + elaidate + H+ in the lysosome. MAR03555 (EC 3.1.1.13), encoded by LIPA or CEL. KEGG R02115; MetaNetX MNXR107315.
- cholesterol-ester-7-octade + H2O → (7Z)-octadecenoic acid + cholesterol + H+ in the lysosome. MAR03556 (EC 3.1.1.13), encoded by LIPA or CEL. KEGG R02115; MetaNetX MNXR107315.
- cholesterol-ester-6,9-octa + H2O → (6Z,9Z)-octadecadienoic acid + cholesterol + H+ in the lysosome. MAR03557 (EC 3.1.1.13), encoded by LIPA or CEL. KEGG R02115; MetaNetX MNXR107315.
- cholesterol-ester-nanode + H2O → cholesterol + H+ + nonadecylic acid in the lysosome. MAR03558 (EC 3.1.1.13), encoded by LIPA or CEL. KEGG R02115; MetaNetX MNXR107315.
- cholesterol-ester-eico + H2O → cholesterol + eicosanoate + H+ in the lysosome. MAR03559 (EC 3.1.1.13), encoded by LIPA or CEL. KEGG R02115; MetaNetX MNXR107315.
- cholesterol-ester-13-eicose + H2O → (13Z)-eicosenoic acid + cholesterol + H+ in the lysosome. MAR03560 (EC 3.1.1.13), encoded by LIPA or CEL. KEGG R02115; MetaNetX MNXR107315.
- cholesterol-ester-11-eico + H2O → cholesterol + cis-gondoic acid + H+ in the lysosome. MAR03561 (EC 3.1.1.13), encoded by LIPA or CEL. KEGG R02115; MetaNetX MNXR107315.
- cholesterol-ester-9-eicose + H2O → 9-eicosenoic acid + cholesterol + H+ in the lysosome. MAR03562 (EC 3.1.1.13), encoded by LIPA or CEL. KEGG R02115; MetaNetX MNXR107315.
- cholesterol-ester-8,11-eico + H2O → 8,11-eicosadienoic acid + cholesterol + H+ in the lysosome. MAR03563 (EC 3.1.1.13), encoded by LIPA or CEL. KEGG R02115; MetaNetX MNXR107315.
- cholesterol-ester-5,8,11-eico + H2O → cholesterol + H+ + mead acid in the lysosome. MAR03564 (EC 3.1.1.13), encoded by LIPA or CEL. KEGG R02115; MetaNetX MNXR107315.
- cholesterol-ester-heneico + H2O → cholesterol + H+ + henicosanoic acid in the lysosome. MAR03565 (EC 3.1.1.13), encoded by LIPA or CEL. KEGG R02115; MetaNetX MNXR107315.
- cholesterol-ester-docosa + H2O → behenic acid + cholesterol + H+ in the lysosome. MAR03566 (EC 3.1.1.13), encoded by LIPA or CEL. KEGG R02115; MetaNetX MNXR107315.
- cholesterol-ester-13-docose + H2O → cholesterol + cis-erucic acid + H+ in the lysosome. MAR03567 (EC 3.1.1.13), encoded by LIPA or CEL. KEGG R02115; MetaNetX MNXR107315.
- cholesterol-ester-11-docose + H2O → cholesterol + cis-cetoleic acid + H+ in the lysosome. MAR03568 (EC 3.1.1.13), encoded by LIPA or CEL. KEGG R02115; MetaNetX MNXR107315.
- cholesterol-ester-trico + H2O → cholesterol + H+ + tricosanoic acid in the lysosome. MAR03569 (EC 3.1.1.13), encoded by LIPA or CEL. KEGG R02115; MetaNetX MNXR107315.
- cholesterol-ester-tetraco + H2O → cholesterol + H+ + lignocerate in the lysosome. MAR03570 (EC 3.1.1.13), encoded by LIPA or CEL. KEGG R02115; MetaNetX MNXR107315.
- cholesterol-ester-15-tetra + H2O → cholesterol + H+ + nervonic acid in the lysosome. MAR03571 (EC 3.1.1.13), encoded by LIPA or CEL. KEGG R02115; MetaNetX MNXR107315.
- cholesterol-ester-hexacosa + H2O → cerotic acid + cholesterol + H+ in the lysosome. MAR03572 (EC 3.1.1.13), encoded by LIPA or CEL. KEGG R02115; MetaNetX MNXR107315.
- cholesterol-ester-hexecose + H2O → cholesterol + H+ + ximenic acid in the lysosome. MAR03573 (EC 3.1.1.13), encoded by LIPA or CEL. KEGG R02115; MetaNetX MNXR107315.
- cholesterol-ester-linolen + H2O → cholesterol + H+ + linolenate in the lysosome. MAR03574 (EC 3.1.1.13), encoded by LIPA or CEL. KEGG R02115; MetaNetX MNXR107315.
- cholesterol-ester-6,9,12,15-octa + H2O → cholesterol + H+ + stearidonic acid in the lysosome. MAR03575 (EC 3.1.1.13), encoded by LIPA or CEL. KEGG R02115; MetaNetX MNXR107315.
- cholesterol-ester-8,11,14,17-eico + H2O → cholesterol + H+ + omega-3-arachidonic acid in the lysosome. MAR03576 (EC 3.1.1.13), encoded by LIPA or CEL. KEGG R02115; MetaNetX MNXR107315.
- cholesterol-ester-5,8,11,14,17-eico + H2O → cholesterol + EPA + H+ in the lysosome. MAR03577 (EC 3.1.1.13), encoded by LIPA or CEL. KEGG R02115; MetaNetX MNXR107315.
- cholesterol-ester-7,10,13,16,19-docosa + H2O → cholesterol + DPA + H+ in the lysosome. MAR03578 (EC 3.1.1.13), encoded by LIPA or CEL. KEGG R02115; MetaNetX MNXR107315.
- cholesterol-ester-9,12,15,18,21-tetra + H2O → (9Z,12Z,15Z,18Z,21Z)-TPA + cholesterol + H+ in the lysosome. MAR03579 (EC 3.1.1.13), encoded by LIPA or CEL. KEGG R02115; MetaNetX MNXR107315.
- cholesterol-ester-6,9,12,15,18,21-tetra + H2O → (6Z,9Z,12Z,15Z,18Z,21Z)-THA + cholesterol + H+ in the lysosome. MAR03580 (EC 3.1.1.13), encoded by LIPA or CEL. KEGG R02115; MetaNetX MNXR107315.
- cholesterol-ester-4,7,10,13,16,19-doco + H2O → cholesterol + DHA + H+ in the lysosome. MAR03581 (EC 3.1.1.13), encoded by LIPA or CEL. KEGG R02115; MetaNetX MNXR107315.
- cholesterol-ester-11,14,17-eico + H2O → (11Z,14Z,17Z)-eicosatrienoic acid + cholesterol + H+ in the lysosome. MAR03582 (EC 3.1.1.13), encoded by LIPA or CEL. KEGG R02115; MetaNetX MNXR107315.
- cholesterol-ester-13,16,19-doco + H2O → 13,16,19-docosatrienoic acid + cholesterol + H+ in the lysosome. MAR03583 (EC 3.1.1.13), encoded by LIPA or CEL. KEGG R02115; MetaNetX MNXR107315.
- cholesterol-ester-10,13,16,19-docosa + H2O → 10,13,16,19-docosatetraenoic acid + cholesterol + H+ in the lysosome. MAR03584 (EC 3.1.1.13), encoded by LIPA or CEL. KEGG R02115; MetaNetX MNXR107315.
- cholesterol-ester-12,15,18,21-tetracosa + H2O → 12,15,18,21-tetracosatetraenoic acid + cholesterol + H+ in the lysosome. MAR03585 (EC 3.1.1.13), encoded by LIPA or CEL. KEGG R02115; MetaNetX MNXR107315.
- cholesterol-ester-lin + H2O → cholesterol + H+ + linoleate in the lysosome. MAR03586 (EC 3.1.1.13), encoded by LIPA or CEL. PMID 11230747, 8112342. KEGG R02115; MetaNetX MNXR105448, MNXR107315.
- cholesterol-ester-gamma-lin + H2O → cholesterol + gamma-linolenate + H+ in the lysosome. MAR03587 (EC 3.1.1.13), encoded by LIPA or CEL. KEGG R02115; MetaNetX MNXR107315.
- cholesterol-ester-dihomo-gamma + H2O → cholesterol + dihomo-gamma-linolenate + H+ in the lysosome. MAR03588 (EC 3.1.1.13), encoded by LIPA or CEL. KEGG R02115; MetaNetX MNXR107315.
- cholesterol-ester-arach + H2O → arachidonate + cholesterol + H+ in the lysosome. MAR03589 (EC 3.1.1.13), encoded by LIPA or CEL. PMID 11230747, 8112342. KEGG R02115; MetaNetX MNXR105451, MNXR107315.
- cholesterol-ester-7,10,13,16-docosa + H2O → adrenic acid + cholesterol + H+ in the lysosome. MAR03590 (EC 3.1.1.13), encoded by LIPA or CEL. KEGG R02115; MetaNetX MNXR107315.
- cholesterol-ester-9,12,15,18-tetraco + H2O → (9Z,12Z,15Z,18Z)-TTA + cholesterol + H+ in the lysosome. MAR03591 (EC 3.1.1.13), encoded by LIPA or CEL. KEGG R02115; MetaNetX MNXR107315.
- cholesterol-ester-6,9,12,15,18-tetraco + H2O → (6Z,9Z,12Z,15Z,18Z)-TPA + cholesterol + H+ in the lysosome. MAR03592 (EC 3.1.1.13), encoded by LIPA or CEL. KEGG R02115; MetaNetX MNXR107315.
- cholesterol-ester-4,7,10,13,16-docosa + H2O → (4Z,7Z,10Z,13Z,16Z)-DPA + cholesterol + H+ in the lysosome. MAR03593 (EC 3.1.1.13), encoded by LIPA or CEL. KEGG R02115; MetaNetX MNXR107315.
- cholesterol-ester-11,14-eicosa + H2O → (11Z,14Z)-eicosadienoic acid + cholesterol + H+ in the lysosome. MAR03594 (EC 3.1.1.13), encoded by LIPA or CEL. KEGG R02115; MetaNetX MNXR107315.
- cholesterol-ester-13,16-docosa + H2O → (13Z,16Z)-docosadienoic acid + cholesterol + H+ in the lysosome. MAR03595 (EC 3.1.1.13), encoded by LIPA or CEL. KEGG R02115; MetaNetX MNXR107315.
- cholesterol-ester-10,13,16-docosa + H2O → 10,13,16-docosatriynoic acid + cholesterol + H+ in the lysosome. MAR03596 (EC 3.1.1.13), encoded by LIPA or CEL. KEGG R02115; MetaNetX MNXR107315.
- cholesterol + lauroyl-CoA → cholesterol-ester-laur + CoA in the endoplasmic reticulum. MAR03625 (EC 2.3.1.26), encoded by SOAT1 or SOAT2. KEGG R01461; MetaNetX MNXR107008.
- cholesterol-ester-laur + H2O → cholesterol + H+ + lauric acid in the endoplasmic reticulum. MAR03684 (EC 3.1.1.13), encoded by LIPA or CEL. KEGG R02115; MetaNetX MNXR107315.
- cholesterol + tridecanoyl-CoA → cholesterol-ester-tridec + CoA in the endoplasmic reticulum. MAR03626 (EC 2.3.1.26), encoded by SOAT1 or SOAT2. KEGG R01461; MetaNetX MNXR107008.
- cholesterol-ester-tridec + H2O → cholesterol + H+ + tridecylic acid in the endoplasmic reticulum. MAR03685 (EC 3.1.1.13), encoded by LIPA or CEL. KEGG R02115; MetaNetX MNXR107315.
- cholesterol + myristoyl-CoA → cholesterol-ester-myrist + CoA in the endoplasmic reticulum. MAR03627 (EC 2.3.1.26), encoded by SOAT1 or SOAT2. KEGG R01461; MetaNetX MNXR107008.
- cholesterol-ester-myrist + H2O → cholesterol + H+ + myristic acid in the endoplasmic reticulum. MAR03686 (EC 3.1.1.13), encoded by LIPA or CEL. KEGG R02115; MetaNetX MNXR107315.
- (9E)-tetradecenoyl-CoA + cholesterol → cholesterol-ester-9-tetrade + CoA in the endoplasmic reticulum. MAR03628 (EC 2.3.1.26), encoded by SOAT1 or SOAT2. KEGG R01461; MetaNetX MNXR107008.
- cholesterol-ester-9-tetrade + H2O → (9E)-tetradecenoic acid + cholesterol + H+ in the endoplasmic reticulum. MAR03687 (EC 3.1.1.13), encoded by LIPA or CEL. KEGG R02115; MetaNetX MNXR107315.
- (7Z)-tetradecenoyl-CoA + cholesterol → cholesterol-ester-7-tetrade + CoA in the endoplasmic reticulum. MAR03629 (EC 2.3.1.26), encoded by SOAT1 or SOAT2. KEGG R01461; MetaNetX MNXR107008.
- cholesterol-ester-7-tetrade + H2O → (7Z)-tetradecenoic acid + cholesterol + H+ in the endoplasmic reticulum. MAR03688 (EC 3.1.1.13), encoded by LIPA or CEL. KEGG R02115; MetaNetX MNXR107315.
- 5-tetradecenoyl-CoA + cholesterol → cholesterol-ester-5-tetra + CoA in the endoplasmic reticulum. MAR03630 (EC 2.3.1.26), encoded by SOAT1 or SOAT2. KEGG R01461; MetaNetX MNXR107008.
- cholesterol-ester-5-tetra + H2O → cholesterol + H+ + physeteric acid in the endoplasmic reticulum. MAR03689 (EC 3.1.1.13), encoded by LIPA or CEL. KEGG R02115; MetaNetX MNXR107315.
- cholesterol + pentadecanoyl-CoA → cholesterol-ester-penta + CoA in the endoplasmic reticulum. MAR03631 (EC 2.3.1.26), encoded by SOAT1 or SOAT2. KEGG R01461; MetaNetX MNXR107008.
- cholesterol-ester-penta + H2O → cholesterol + H+ + pentadecylic acid in the endoplasmic reticulum. MAR03690 (EC 3.1.1.13), encoded by LIPA or CEL. KEGG R02115; MetaNetX MNXR107315.
- cholesterol + palmitoyl-CoA → cholesterol-ester-palm + CoA in the endoplasmic reticulum. MAR03632 (EC 2.3.1.26), encoded by SOAT1 or SOAT2. PMID 2760547, 7822296, 9242919. KEGG R01461; MetaNetX MNXR105438, MNXR107008.
- cholesterol-ester-palm + H2O → cholesterol + H+ + palmitate in the endoplasmic reticulum. MAR03691 (EC 3.1.1.13), encoded by LIPA or CEL. PMID 11230747, 8112342. KEGG R02115; MetaNetX MNXR105445, MNXR107315.
- 7-hexadecenoyl-CoA + cholesterol → cholesterol-ester-7-hexa + CoA in the endoplasmic reticulum. MAR03633 (EC 2.3.1.26), encoded by SOAT1 or SOAT2. KEGG R01461; MetaNetX MNXR107008.
- cholesterol-ester-7-hexa + H2O → 7-palmitoleic acid + cholesterol + H+ in the endoplasmic reticulum. MAR03692 (EC 3.1.1.13), encoded by LIPA or CEL. KEGG R02115; MetaNetX MNXR107315.
- cholesterol + palmitoleoyl-CoA → cholesterol-ester-palmn + CoA in the endoplasmic reticulum. MAR03634 (EC 2.3.1.26), encoded by SOAT1 or SOAT2. PMID 2760547, 7822296, 9242919. KEGG R01461; MetaNetX MNXR105439, MNXR107008.
- cholesterol-ester-palmn + H2O → cholesterol + H+ + palmitolate in the endoplasmic reticulum. MAR03693 (EC 3.1.1.13), encoded by LIPA or CEL. PMID 11230747, 8112342. KEGG R02115; MetaNetX MNXR105446, MNXR107315.
- cholesterol + heptadecanoyl-CoA → cholesterol-ester-hepta + CoA in the endoplasmic reticulum. MAR03635 (EC 2.3.1.26), encoded by SOAT1 or SOAT2. KEGG R01461; MetaNetX MNXR107008.
- cholesterol-ester-hepta + H2O → cholesterol + H+ + margaric acid in the endoplasmic reticulum. MAR03694 (EC 3.1.1.13), encoded by LIPA or CEL. KEGG R02115; MetaNetX MNXR107315.
- (10Z)-heptadecenoyl-CoA + cholesterol → cholesterol-ester-10-hepta + CoA in the endoplasmic reticulum. MAR03636 (EC 2.3.1.26), encoded by SOAT1 or SOAT2. KEGG R01461; MetaNetX MNXR107008.
- cholesterol-ester-10-hepta + H2O → (10Z)-heptadecenoic acid + cholesterol + H+ in the endoplasmic reticulum. MAR03695 (EC 3.1.1.13), encoded by LIPA or CEL. KEGG R02115; MetaNetX MNXR107315.
- 9-heptadecenoyl-CoA + cholesterol → cholesterol-ester-9-heptade + CoA in the endoplasmic reticulum. MAR03637 (EC 2.3.1.26), encoded by SOAT1 or SOAT2. KEGG R01461; MetaNetX MNXR107008.
- cholesterol-ester-9-heptade + H2O → 9-heptadecylenic acid + cholesterol + H+ in the endoplasmic reticulum. MAR03696 (EC 3.1.1.13), encoded by LIPA or CEL. KEGG R02115; MetaNetX MNXR107315.
- cholesterol + stearoyl-CoA → cholesterol-ester-stea + CoA in the endoplasmic reticulum. MAR03638 (EC 2.3.1.26), encoded by SOAT1 or SOAT2. PMID 2760547, 7822296, 9242919. KEGG R01461; MetaNetX MNXR107008.
- cholesterol-ester-stea + H2O → cholesterol + H+ + stearate in the endoplasmic reticulum. MAR03697 (EC 3.1.1.13), encoded by LIPA or CEL. PMID 11230747, 8112342. KEGG R02115; MetaNetX MNXR107315.
- (13Z)-octadecenoyl-CoA + cholesterol → cholesterol-ester-13-octade + CoA in the endoplasmic reticulum. MAR03639 (EC 2.3.1.26), encoded by SOAT1 or SOAT2. KEGG R01461; MetaNetX MNXR107008.
- cholesterol-ester-13-octade + H2O → (13Z)-octadecenoic acid + cholesterol + H+ in the endoplasmic reticulum. MAR03698 (EC 3.1.1.13), encoded by LIPA or CEL. KEGG R02115; MetaNetX MNXR107315.
- cholesterol + cis-vaccenoyl-CoA → cholesterol-ester-cis-vac + CoA in the endoplasmic reticulum. MAR03640 (EC 2.3.1.26), encoded by SOAT1 or SOAT2. KEGG R01461; MetaNetX MNXR107008.
- cholesterol-ester-cis-vac + H2O → cholesterol + cis-vaccenic acid + H+ in the endoplasmic reticulum. MAR03699 (EC 3.1.1.13), encoded by LIPA or CEL. KEGG R02115; MetaNetX MNXR107315.
- cholesterol + oleoyl-CoA → cholesterol-ester-ol + CoA in the endoplasmic reticulum. MAR03641 (EC 2.3.1.26), encoded by SOAT1 or SOAT2. PMID 2760547, 7822296, 9242919. KEGG R01461; MetaNetX MNXR105440, MNXR107008.
- cholesterol-ester-ol + H2O → cholesterol + H+ + oleate in the endoplasmic reticulum. MAR03700 (EC 3.1.1.13), encoded by LIPA or CEL. PMID 11230747, 8112342. KEGG R02115; MetaNetX MNXR105447, MNXR107315.
- (9E)-octadecenoyl-CoA + cholesterol → cholesterol-ester-9-octa + CoA in the endoplasmic reticulum. MAR03642 (EC 2.3.1.26), encoded by SOAT1 or SOAT2. KEGG R01461; MetaNetX MNXR107008.
- cholesterol-ester-9-octa + H2O → cholesterol + elaidate + H+ in the endoplasmic reticulum. MAR03701 (EC 3.1.1.13), encoded by LIPA or CEL. KEGG R02115; MetaNetX MNXR107315.
- (7Z)-octadecenoyl-CoA + cholesterol → cholesterol-ester-7-octade + CoA in the endoplasmic reticulum. MAR03643 (EC 2.3.1.26), encoded by SOAT1 or SOAT2. KEGG R01461; MetaNetX MNXR107008.
- (6Z,9Z)-octadecadienoyl-CoA + cholesterol → cholesterol-ester-6,9-octa + CoA in the endoplasmic reticulum. MAR03644 (EC 2.3.1.26), encoded by SOAT1 or SOAT2. KEGG R01461; MetaNetX MNXR107008.
- cholesterol-ester-6,9-octa + H2O → (6Z,9Z)-octadecadienoic acid + cholesterol + H+ in the endoplasmic reticulum. MAR03703 (EC 3.1.1.13), encoded by LIPA or CEL. KEGG R02115; MetaNetX MNXR107315.
- cholesterol + nonadecanoyl-CoA → cholesterol-ester-nanode + CoA in the endoplasmic reticulum. MAR03645 (EC 2.3.1.26), encoded by SOAT1 or SOAT2. KEGG R01461; MetaNetX MNXR107008.
- cholesterol-ester-nanode + H2O → cholesterol + H+ + nonadecylic acid in the endoplasmic reticulum. MAR03704 (EC 3.1.1.13), encoded by LIPA or CEL. KEGG R02115; MetaNetX MNXR107315.
- cholesterol + eicosanoyl-CoA → cholesterol-ester-eico + CoA in the endoplasmic reticulum. MAR03646 (EC 2.3.1.26), encoded by SOAT1 or SOAT2. KEGG R01461; MetaNetX MNXR107008.
- cholesterol-ester-eico + H2O → cholesterol + eicosanoate + H+ in the endoplasmic reticulum. MAR03705 (EC 3.1.1.13), encoded by LIPA or CEL. KEGG R02115; MetaNetX MNXR107315.
- (13Z)-eicosenoyl-CoA + cholesterol → cholesterol-ester-13-eicose + CoA in the endoplasmic reticulum. MAR03647 (EC 2.3.1.26), encoded by SOAT1 or SOAT2. KEGG R01461; MetaNetX MNXR107008.
- cholesterol-ester-13-eicose + H2O → (13Z)-eicosenoic acid + cholesterol + H+ in the endoplasmic reticulum. MAR03706 (EC 3.1.1.13), encoded by LIPA or CEL. KEGG R02115; MetaNetX MNXR107315.
- (11Z)-eicosenoyl-CoA + cholesterol → cholesterol-ester-11-eico + CoA in the endoplasmic reticulum. MAR03648 (EC 2.3.1.26), encoded by SOAT1 or SOAT2. KEGG R01461; MetaNetX MNXR107008.
- cholesterol-ester-11-eico + H2O → cholesterol + cis-gondoic acid + H+ in the endoplasmic reticulum. MAR03707 (EC 3.1.1.13), encoded by LIPA or CEL. KEGG R02115; MetaNetX MNXR107315.
- 9-eicosenoyl-CoA + cholesterol → cholesterol-ester-9-eicose + CoA in the endoplasmic reticulum. MAR03649 (EC 2.3.1.26), encoded by SOAT1 or SOAT2. KEGG R01461; MetaNetX MNXR107008.
- cholesterol-ester-9-eicose + H2O → 9-eicosenoic acid + cholesterol + H+ in the endoplasmic reticulum. MAR03708 (EC 3.1.1.13), encoded by LIPA or CEL. KEGG R02115; MetaNetX MNXR107315.
- (8Z,11Z)-eicosadienoyl-CoA + cholesterol → cholesterol-ester-8,11-eico + CoA in the endoplasmic reticulum. MAR03650 (EC 2.3.1.26), encoded by SOAT1 or SOAT2. KEGG R01461; MetaNetX MNXR107008.
- cholesterol-ester-8,11-eico + H2O → 8,11-eicosadienoic acid + cholesterol + H+ in the endoplasmic reticulum. MAR03709 (EC 3.1.1.13), encoded by LIPA or CEL. KEGG R02115; MetaNetX MNXR107315.
- (5Z,8Z,11Z)-eicosatrienoyl-CoA + cholesterol → cholesterol-ester-5,8,11-eico + CoA in the endoplasmic reticulum. MAR03651 (EC 2.3.1.26), encoded by SOAT1 or SOAT2. KEGG R01461; MetaNetX MNXR107008.
- cholesterol-ester-5,8,11-eico + H2O → cholesterol + H+ + mead acid in the endoplasmic reticulum. MAR03710 (EC 3.1.1.13), encoded by LIPA or CEL. KEGG R02115; MetaNetX MNXR107315.
- cholesterol + heneicosanoyl-CoA → cholesterol-ester-heneico + CoA in the endoplasmic reticulum. MAR03652 (EC 2.3.1.26), encoded by SOAT1 or SOAT2. KEGG R01461; MetaNetX MNXR107008.
- cholesterol-ester-heneico + H2O → cholesterol + H+ + henicosanoic acid in the endoplasmic reticulum. MAR03711 (EC 3.1.1.13), encoded by LIPA or CEL. KEGG R02115; MetaNetX MNXR107315.
- cholesterol + docosanoyl-CoA → cholesterol-ester-docosa + CoA in the endoplasmic reticulum. MAR03653 (EC 2.3.1.26), encoded by SOAT1 or SOAT2. KEGG R01461; MetaNetX MNXR107008.
- cholesterol-ester-docosa + H2O → behenic acid + cholesterol + H+ in the endoplasmic reticulum. MAR03712 (EC 3.1.1.13), encoded by LIPA or CEL. KEGG R02115; MetaNetX MNXR107315.
- (13Z)-docosenoyl-CoA + cholesterol → cholesterol-ester-13-docose + CoA in the endoplasmic reticulum. MAR03654 (EC 2.3.1.26), encoded by SOAT1 or SOAT2. KEGG R01461; MetaNetX MNXR107008.
- cholesterol-ester-13-docose + H2O → cholesterol + cis-erucic acid + H+ in the endoplasmic reticulum. MAR03713 (EC 3.1.1.13), encoded by LIPA or CEL. KEGG R02115; MetaNetX MNXR107315.
- (11Z)-docosenoyl-CoA + cholesterol → cholesterol-ester-11-docose + CoA in the endoplasmic reticulum. MAR03655 (EC 2.3.1.26), encoded by SOAT1 or SOAT2. KEGG R01461; MetaNetX MNXR107008.
- cholesterol-ester-11-docose + H2O → cholesterol + cis-cetoleic acid + H+ in the endoplasmic reticulum. MAR03714 (EC 3.1.1.13), encoded by LIPA or CEL. KEGG R02115; MetaNetX MNXR107315.
- cholesterol + tricosanoyl-CoA → cholesterol-ester-trico + CoA in the endoplasmic reticulum. MAR03656 (EC 2.3.1.26), encoded by SOAT1 or SOAT2. KEGG R01461; MetaNetX MNXR107008.
- cholesterol-ester-trico + H2O → cholesterol + H+ + tricosanoic acid in the endoplasmic reticulum. MAR03715 (EC 3.1.1.13), encoded by LIPA or CEL. KEGG R02115; MetaNetX MNXR107315.
- cholesterol + tetracosanoyl-CoA → cholesterol-ester-tetraco + CoA in the endoplasmic reticulum. MAR03657 (EC 2.3.1.26), encoded by SOAT1 or SOAT2. KEGG R01461; MetaNetX MNXR107008.
- cholesterol-ester-tetraco + H2O → cholesterol + H+ + lignocerate in the endoplasmic reticulum. MAR03716 (EC 3.1.1.13), encoded by LIPA or CEL. KEGG R02115; MetaNetX MNXR107315.
- (15Z)-tetracosenoyl-CoA + cholesterol → cholesterol-ester-15-tetra + CoA in the endoplasmic reticulum. MAR03658 (EC 2.3.1.26), encoded by SOAT1 or SOAT2. KEGG R01461; MetaNetX MNXR107008.
- cholesterol-ester-15-tetra + H2O → cholesterol + H+ + nervonic acid in the endoplasmic reticulum. MAR03717 (EC 3.1.1.13), encoded by LIPA or CEL. KEGG R02115; MetaNetX MNXR107315.
- cholesterol + hexacosanoyl-CoA → cholesterol-ester-hexacosa + CoA in the endoplasmic reticulum. MAR03659 (EC 2.3.1.26), encoded by SOAT1 or SOAT2. KEGG R01461; MetaNetX MNXR107008.
- cholesterol-ester-hexacosa + H2O → cerotic acid + cholesterol + H+ in the endoplasmic reticulum. MAR03718 (EC 3.1.1.13), encoded by LIPA or CEL. KEGG R02115; MetaNetX MNXR107315.
- cholesterol + hexacosenoyl-CoA → cholesterol-ester-hexecose + CoA in the endoplasmic reticulum. MAR03660 (EC 2.3.1.26), encoded by SOAT1 or SOAT2. KEGG R01461; MetaNetX MNXR107008.
- cholesterol-ester-hexecose + H2O → cholesterol + H+ + ximenic acid in the endoplasmic reticulum. MAR03719 (EC 3.1.1.13), encoded by LIPA or CEL. KEGG R02115; MetaNetX MNXR107315.
- cholesterol + linolenoyl-CoA → cholesterol-ester-linolen + CoA in the endoplasmic reticulum. MAR03661 (EC 2.3.1.26), encoded by SOAT1 or SOAT2. PMID 2760547, 7822296, 9242919. KEGG R01461; MetaNetX MNXR105442, MNXR107008.
- cholesterol-ester-linolen + H2O → cholesterol + H+ + linolenate in the endoplasmic reticulum. MAR03720 (EC 3.1.1.13), encoded by LIPA or CEL. PMID 11230747, 8112342. KEGG R02115; MetaNetX MNXR105449, MNXR107315.
- (6Z,9Z,12Z,15Z)-octadecatetraenoyl-CoA + cholesterol → cholesterol-ester-6,9,12,15-octa + CoA in the endoplasmic reticulum. MAR03662 (EC 2.3.1.26), encoded by SOAT1 or SOAT2. KEGG R01461; MetaNetX MNXR107008.
- cholesterol-ester-6,9,12,15-octa + H2O → cholesterol + H+ + stearidonic acid in the endoplasmic reticulum. MAR03721 (EC 3.1.1.13), encoded by LIPA or CEL. KEGG R02115; MetaNetX MNXR107315.
- (8Z,11Z,14Z,17Z)-eicosatetraenoyl-CoA + cholesterol → cholesterol-ester-8,11,14,17-eico + CoA in the endoplasmic reticulum. MAR03663 (EC 2.3.1.26), encoded by SOAT1 or SOAT2. KEGG R01461; MetaNetX MNXR107008.
- cholesterol-ester-8,11,14,17-eico + H2O → cholesterol + H+ + omega-3-arachidonic acid in the endoplasmic reticulum. MAR03722 (EC 3.1.1.13), encoded by LIPA or CEL. KEGG R02115; MetaNetX MNXR107315.
- (5Z,8Z,11Z,14Z,17Z)-eicosapentaenoyl-CoA + cholesterol → cholesterol-ester-5,8,11,14,17-eico + CoA in the endoplasmic reticulum. MAR03664 (EC 2.3.1.26), encoded by SOAT1 or SOAT2. KEGG R01461; MetaNetX MNXR107008.
- cholesterol-ester-5,8,11,14,17-eico + H2O → cholesterol + EPA + H+ in the endoplasmic reticulum. MAR03723 (EC 3.1.1.13), encoded by LIPA or CEL. KEGG R02115; MetaNetX MNXR107315.
- (7Z,10Z,13Z,16Z,19Z)-docosapentaenoyl-CoA + cholesterol → cholesterol-ester-7,10,13,16,19-docosa + CoA in the endoplasmic reticulum. MAR03665 (EC 2.3.1.26), encoded by SOAT1 or SOAT2. KEGG R01461; MetaNetX MNXR107008.
- cholesterol-ester-7,10,13,16,19-docosa + H2O → cholesterol + DPA + H+ in the endoplasmic reticulum. MAR03724 (EC 3.1.1.13), encoded by LIPA or CEL. KEGG R02115; MetaNetX MNXR107315.
- (9Z,12Z,15Z,18Z,21Z)-tetracosapentaenoyl-CoA + cholesterol → cholesterol-ester-9,12,15,18,21-tetra + CoA in the endoplasmic reticulum. MAR03666 (EC 2.3.1.26), encoded by SOAT1 or SOAT2. KEGG R01461; MetaNetX MNXR107008.
- cholesterol-ester-9,12,15,18,21-tetra + H2O → (9Z,12Z,15Z,18Z,21Z)-TPA + cholesterol + H+ in the endoplasmic reticulum. MAR03725 (EC 3.1.1.13), encoded by LIPA or CEL. KEGG R02115; MetaNetX MNXR107315.
- (6Z,9Z,12Z,15Z,18Z,21Z)-tetracosahexaenoyl-CoA + cholesterol → cholesterol-ester-6,9,12,15,18,21-tetra + CoA in the endoplasmic reticulum. MAR03667 (EC 2.3.1.26), encoded by SOAT1 or SOAT2. KEGG R01461; MetaNetX MNXR107008.
- cholesterol-ester-6,9,12,15,18,21-tetra + H2O → (6Z,9Z,12Z,15Z,18Z,21Z)-THA + cholesterol + H+ in the endoplasmic reticulum. MAR03726 (EC 3.1.1.13), encoded by LIPA or CEL. KEGG R02115; MetaNetX MNXR107315.
- (4Z,7Z,10Z,13Z,16Z,19Z)-docosahexaenoyl-CoA + cholesterol → cholesterol-ester-4,7,10,13,16,19-doco + CoA in the endoplasmic reticulum. MAR03668 (EC 2.3.1.26), encoded by SOAT1 or SOAT2. KEGG R01461; MetaNetX MNXR107008.
- cholesterol-ester-4,7,10,13,16,19-doco + H2O → cholesterol + DHA + H+ in the endoplasmic reticulum. MAR03727 (EC 3.1.1.13), encoded by LIPA or CEL. KEGG R02115; MetaNetX MNXR107315.
- (11Z,14Z,17Z)-eicosatrienoyl-CoA + cholesterol → cholesterol-ester-11,14,17-eico + CoA in the endoplasmic reticulum. MAR03669 (EC 2.3.1.26), encoded by SOAT1 or SOAT2. KEGG R01461; MetaNetX MNXR107008.
- cholesterol-ester-11,14,17-eico + H2O → (11Z,14Z,17Z)-eicosatrienoic acid + cholesterol + H+ in the endoplasmic reticulum. MAR03728 (EC 3.1.1.13), encoded by LIPA or CEL. KEGG R02115; MetaNetX MNXR107315.
- 13,16,19-docosatrienoyl-CoA + cholesterol → cholesterol-ester-13,16,19-doco + CoA in the endoplasmic reticulum. MAR03670 (EC 2.3.1.26), encoded by SOAT1 or SOAT2. KEGG R01461; MetaNetX MNXR107008.
- cholesterol-ester-13,16,19-doco + H2O → 13,16,19-docosatrienoic acid + cholesterol + H+ in the endoplasmic reticulum. MAR03729 (EC 3.1.1.13), encoded by LIPA or CEL. KEGG R02115; MetaNetX MNXR107315.
- 10,13,16,19-docosatetraenoyl-CoA + cholesterol → cholesterol-ester-10,13,16,19-docosa + CoA in the endoplasmic reticulum. MAR03671 (EC 2.3.1.26), encoded by SOAT1 or SOAT2. KEGG R01461; MetaNetX MNXR107008.
- 12,15,18,21-tetracosatetraenoyl-CoA + cholesterol → cholesterol-ester-12,15,18,21-tetracosa + CoA in the endoplasmic reticulum. MAR03672 (EC 2.3.1.26), encoded by SOAT1 or SOAT2. KEGG R01461; MetaNetX MNXR107008.
- cholesterol + linoleoyl-CoA → cholesterol-ester-lin + CoA in the endoplasmic reticulum. MAR03673 (EC 2.3.1.26), encoded by SOAT1 or SOAT2. PMID 2760547, 7822296, 9242919. KEGG R01461; MetaNetX MNXR105441, MNXR107008.
- cholesterol-ester-lin + H2O → cholesterol + H+ + linoleate in the endoplasmic reticulum. MAR03732 (EC 3.1.1.13), encoded by LIPA or CEL. PMID 11230747, 8112342. KEGG R02115; MetaNetX MNXR105448, MNXR107315.
- cholesterol + gamma-linolenoyl-CoA → cholesterol-ester-gamma-lin + CoA in the endoplasmic reticulum. MAR03674 (EC 2.3.1.26), encoded by SOAT1 or SOAT2. PMID 2760547, 7822296, 9242919. KEGG R01461; MetaNetX MNXR105443, MNXR107008.
- cholesterol-ester-gamma-lin + H2O → cholesterol + gamma-linolenate + H+ in the endoplasmic reticulum. MAR03733 (EC 3.1.1.13), encoded by LIPA or CEL. PMID 11230747, 8112342. KEGG R02115; MetaNetX MNXR105450, MNXR107315.
- cholesterol + dihomo-gamma-linolenoyl-CoA → cholesterol-ester-dihomo-gamma + CoA in the endoplasmic reticulum. MAR03675 (EC 2.3.1.26), encoded by SOAT1 or SOAT2. KEGG R01461; MetaNetX MNXR107008.
- cholesterol-ester-dihomo-gamma + H2O → cholesterol + dihomo-gamma-linolenate + H+ in the endoplasmic reticulum. MAR03734 (EC 3.1.1.13), encoded by LIPA or CEL. KEGG R02115; MetaNetX MNXR107315.
- arachidonyl-CoA + cholesterol → cholesterol-ester-arach + CoA in the endoplasmic reticulum. MAR03676 (EC 2.3.1.26), encoded by SOAT1 or SOAT2. PMID 2760547, 7822296, 9242919. KEGG R01461; MetaNetX MNXR105444, MNXR107008.
- cholesterol-ester-arach + H2O → arachidonate + cholesterol + H+ in the endoplasmic reticulum. MAR03735 (EC 3.1.1.13), encoded by LIPA or CEL. PMID 11230747, 8112342. KEGG R02115; MetaNetX MNXR105451, MNXR107315.
- (7Z,10Z,13Z,16Z)-docosatetraenoyl-CoA + cholesterol → cholesterol-ester-7,10,13,16-docosa + CoA in the endoplasmic reticulum. MAR03677 (EC 2.3.1.26), encoded by SOAT1 or SOAT2. KEGG R01461; MetaNetX MNXR107008.
- cholesterol-ester-7,10,13,16-docosa + H2O → adrenic acid + cholesterol + H+ in the endoplasmic reticulum. MAR03736 (EC 3.1.1.13), encoded by LIPA or CEL. KEGG R02115; MetaNetX MNXR107315.
- (9Z,12Z,15Z,18Z)-tetracosatetraenoyl-CoA + cholesterol → cholesterol-ester-9,12,15,18-tetraco + CoA in the endoplasmic reticulum. MAR03678 (EC 2.3.1.26), encoded by SOAT1 or SOAT2. KEGG R01461; MetaNetX MNXR107008.
- cholesterol-ester-9,12,15,18-tetraco + H2O → (9Z,12Z,15Z,18Z)-TTA + cholesterol + H+ in the endoplasmic reticulum. MAR03737 (EC 3.1.1.13), encoded by LIPA or CEL. KEGG R02115; MetaNetX MNXR107315.
- (6Z,9Z,12Z,15Z,18Z)-tetracosapentaenoyl-CoA + cholesterol → cholesterol-ester-6,9,12,15,18-tetraco + CoA in the endoplasmic reticulum. MAR03679 (EC 2.3.1.26), encoded by SOAT1 or SOAT2. KEGG R01461; MetaNetX MNXR107008.
- cholesterol-ester-6,9,12,15,18-tetraco + H2O → (6Z,9Z,12Z,15Z,18Z)-TPA + cholesterol + H+ in the endoplasmic reticulum. MAR03738 (EC 3.1.1.13), encoded by LIPA or CEL. KEGG R02115; MetaNetX MNXR107315.
- (4Z,7Z,10Z,13Z,16Z)-docosapentaenoyl-CoA + cholesterol → cholesterol-ester-4,7,10,13,16-docosa + CoA in the endoplasmic reticulum. MAR03680 (EC 2.3.1.26), encoded by SOAT1 or SOAT2. KEGG R01461; MetaNetX MNXR107008.
- cholesterol-ester-4,7,10,13,16-docosa + H2O → (4Z,7Z,10Z,13Z,16Z)-DPA + cholesterol + H+ in the endoplasmic reticulum. MAR03739 (EC 3.1.1.13), encoded by LIPA or CEL. KEGG R02115; MetaNetX MNXR107315.
- (11Z,14Z)-eicosadienoyl-CoA + cholesterol → cholesterol-ester-11,14-eicosa + CoA in the endoplasmic reticulum. MAR03681 (EC 2.3.1.26), encoded by SOAT1 or SOAT2. KEGG R01461; MetaNetX MNXR107008.
- cholesterol-ester-11,14-eicosa + H2O → (11Z,14Z)-eicosadienoic acid + cholesterol + H+ in the endoplasmic reticulum. MAR03740 (EC 3.1.1.13), encoded by LIPA or CEL. KEGG R02115; MetaNetX MNXR107315.
- (13Z,16Z)-docosadienoyl-CoA + cholesterol → cholesterol-ester-13,16-docosa + CoA in the endoplasmic reticulum. MAR03682 (EC 2.3.1.26), encoded by SOAT1 or SOAT2. KEGG R01461; MetaNetX MNXR107008.
- cholesterol-ester-13,16-docosa + H2O → (13Z,16Z)-docosadienoic acid + cholesterol + H+ in the endoplasmic reticulum. MAR03741 (EC 3.1.1.13), encoded by LIPA or CEL. KEGG R02115; MetaNetX MNXR107315.
- 10,13,16-docosatrienoyl-CoA + cholesterol → cholesterol-ester-10,13,16-docosa + CoA in the endoplasmic reticulum. MAR03683 (EC 2.3.1.26), encoded by SOAT1 or SOAT2. KEGG R01461; MetaNetX MNXR107008.